Cardiolipin Biosynthesis CL(20:4(5Z,8Z,11Z,14Z)/18:2(9Z,12Z)/22:5(7Z,10Z,13Z,16Z,19Z)/18:4(6Z,9Z,12Z,15Z)) (SMP0325035)

Organism: Mus musculus
Category: Metabolite Pathway / Metabolic

Description:
Cardiolipin (CL) is an important component of the inner mitochondrial membrane where it constitutes about 20% of the total lipid composition. It is essential for the optimal function of numerous enzymes that are involved in mitochondrial energy metabolism (Wikipedia). Cardiolipin biosynthesis occurs mainly in the mitochondria, but there also exists an alternative synthesis route for CDP-diacylglycerol that takes place in the endoplasmic reticulum. This second route may supplement this pathway. All membrane-localized enzymes are coloured dark green in the image. First, dihydroxyacetone phosphate (or glycerone phosphate) from glycolysis is used by the cytosolic enzyme glycerol-3-phosphate dehydrogenase [NAD(+)] to synthesize sn-glycerol 3-phosphate. Second, the mitochondrial outer membrane enzyme glycerol-3-phosphate acyltransferase esterifies an acyl-group to the sn-1 position of sn-glycerol 3-phosphate to form 1-acyl-sn-glycerol 3-phosphate (lysophosphatidic acid or LPA). Third, the enzyme 1-acyl-sn-glycerol-3-phosphate acyltransferase converts LPA into phosphatidic acid (PA or 1,2-diacyl-sn-glycerol 3-phosphate) by esterifying an acyl-group to the sn-2 position of the glycerol backbone. PA is then transferred to the inner mitochondrial membrane to continue cardiolipin synthesis. Fourth, magnesium-dependent phosphatidate cytidylyltransferase catalyzes the conversion of PA into CDP-diacylglycerol. Fifth, CDP-diacylglycerol--glycerol-3-phosphate 3-phosphatidyltransferase synthesizes phosphatidylglycerophosphate (PGP). Sixth, phosphatidylglycerophosphatase and protein-tyrosine phosphatase dephosphorylates PGP to form phosphatidylglycerol (PG). Last, cardiolipin synthase catalyzes the synthesis of cardiolipin by transferring a phosphatidyl group from a second CDP-diacylglycerol to PG. It requires a divalent metal cation cofactor.

References:
PMID 3027100, PMID 3755721, PMID 3015943, PMID 1721057, PMID 16682971, PMID 16141072